Clostridium scindens ATCC 35704 (cgj-tang/MAMBO_MCMC_run): Nucleotide Metabolism
Organism: [Clostridium] scindens ATCC 35704
3 reactions and 3 genes.
The model file names no subsystems; reactions are grouped by the subsystem or pathway that their identifiers have in BiGG, VMH, KEGG or MetaCyc, so a group may be only a fragment of its pathway.

- AMP + triphosphate(5-) <=> ADP + Diphosphate in the cytosol. adenylate kinase (Inorganic triphosphate) (EC 2.7.4.3), encoded by 0000000.0.peg.2359 [g51].
- 5-amino-1-(5-phospho-D-ribosyl)imidazole + ATP + Bicarbonate => 5-amino-1-(5-phospho-D-ribosyl)imidazole-4-carboxylate + ADP + proton + hydrogenphosphate in the cytosol. Phosphoribosylaminoimidazole carboxylase (EC 4.1.1.21), encoded by 411468.9.peg.836 [g65].
- ATP + Ammonium + UTP => ADP + CTP + 2 proton + hydrogenphosphate in the cytosol. CTP synthase (NH3) (EC 6.3.4.2), encoded by 0000000.0.peg.3341 [g150].